One subsystem of 1386087.3 (emmamglass/Bacterial_Pathogens_GENRE_Database), a genome-scale metabolic model of Neisseria meningitidis LNP21362: 4 reactions and 7 genes.
The model file names no subsystems; reactions are grouped by the subsystem or pathway that their identifiers have in BiGG, VMH, KEGG or MetaCyc, so a group may be only a fragment of its pathway.
Gene identifiers with a prefix, such as mmas:MYMAC_004506, appear to be sequence matches in KEGG and can belong to other species.

reaction | equation | compartment | EC | gene rule | PMID
UDP-glucose:glycogen 4-alpha-D-glucosyltransferase | UDP → UDP-glucose | cytosol | 2.4.1.11, 2.4.1.12, 2.4.1.168 | mmas:MYMAC_004506 or bon:A361_20880 or tpy:CQ11_05105 or fbt:D770_17665 | -
UDP glucuronic epimerase | UDPglucuronate ⇌ UDPgalacturonate | cytosol | 5.1.3.6 | deo:CAY53_10930 | -
D-xylose xylohydrolase | H2O → beta-D-Xylose | cytosol | 3.2.1.37 | byl:A4V09_02040 | -
Maltose:phosphate 1-beta-D-glucosyltransferase | beta-D-Glucose 1-phosphate + ALPHA-D-GLUCOSE → Maltose + Phosphate | cytosol | 2.4.1.8 | nme:NMB0390 | -

Genes: mmas:MYMAC_004506, bon:A361_20880, tpy:CQ11_05105, fbt:D770_17665, deo:CAY53_10930, byl:A4V09_02040, nme:NMB0390

Subsystem: Starch and sucrose metabolism